AGORA2 Stenotrophomonas maltophilia PML168: Aminosugar metabolism
Organism: Stenotrophomonas maltophilia PML168
16 reactions and 25 genes.

- N,N-diacetylchitobiose + H2O <-> 2 N-acetyl-D-glucosamine in the cytosol. Hexosaminidase (EC 3.2.1.52), encoded by BN96_RS18910 or WP_019186017.1. MetaNetX MNXR5635.
- N-acetyl-D-glucosamine <-> N-acetyl-D-mannosamine in the cytosol. N-Acetylglucosamine 2-Epimerase (EC 5.1.3.8), encoded by WP_019182989.1. KEGG R01207; MetaNetX MNXR95247.
- N-acetyl-D-mannosamine + H2O + Phosphoenolpyruvate -> N-acetylneuraminate + phosphate in the cytosol. N-acetylneuraminate synthase (EC 2.5.1.56, 4.1.3.19), encoded by WP_019182462.1. MetaNetX MNXR26433.
- N-acetyl-D-mannosamine + phosphate <-> N-acetyl-D-mannosamine 6-phosphate(2-) + H2O in the cytosol. N-Acetyl-D-mannosamine 6-phosphate hydrolase, encoded by WP_026069897.1.
- N-acetyl-D-mannosamine 6-phosphate(2-) + H2O + Phosphoenolpyruvate -> N-Acetylneuraminate 9-phosphate + phosphate in the cytosol. N-Acetylneuraminate 9-Phosphate Pyruvate-Lyase (Pyruvate-Phosphorylating) (EC 2.5.1.57), encoded by WP_019182462.1. MetaNetX MNXR95288.
- N-acetyl-D-glucosamine + ATP -> N-acetyl-D-glucosamine 6-phosphate(2-) + ADP + H+ in the cytosol. N-Acetylglucosamine Kinase (EC 2.7.1.59), encoded by BN96_RS18900 or BN96_RS03140. Rhea 17420; KEGG R01201; MetaNetX MNXR95249.
- N-acetyl-D-glucosamine 6-phosphate(2-) + H2O -> Acetate + D-Glucosamine 6-phosphate in the cytosol. N-Acetylglucosamine-6-Phosphate Deacetylase (EC 3.5.1.25), encoded by BN96_RS18880 or BN96_RS14830 or WP_019185237.1 or WP_019186011.1. Rhea 22939; KEGG R02059; MetaNetX MNXR95528.
- D-Glucosamine 6-phosphate + H2O -> D-Fructose 6-phosphate + Ammonium in the cytosol. Glucosamine-6-Phosphate Deaminase (EC 3.5.99.6), encoded by BN96_RS18885. Rhea 12175; KEGG R00765; MetaNetX MNXR99905.
- D-Fructose 6-phosphate + L-glutamine -> D-Glucosamine 6-phosphate + L-glutamate in the cytosol. Glutamine-Fructose-6-Phosphate Transaminase (EC 2.6.1.16), encoded by 1118235.3.1227.peg. MetaNetX MNXR100107.
- N-acetyl-D-glucosamine + ATP <-> N-Acetyl-D-glucosamine 1-phosphate + ADP + H+ in the cytosol. ATP:N-acetyl-D-glucosamine 1-phosphotransferase, encoded by WP_019185790.1 or BN96_RS17700.
- N-Acetyl-D-glucosamine 1-phosphate + H+ + UTP -> Diphosphate + UDP-N-acetyl-alpha-D-glucosamine(2-) in the cytosol. UDP-N-Acetylglucosamine Diphosphorylase (EC 2.7.7.23), encoded by 1118235.3.1219_5_4.peg. MetaNetX MNXR105033.
- UDP-N-acetyl-alpha-D-glucosamine(2-) <-> UDP-N-acetyl-D-galactosamine(2-) in the cytosol. UDP-N-Acetylglucosamine 4-Epimerase (EC 5.1.3.7), encoded by BN96_RS03400 or BN96_RS01000 or WP_019183051.1. MetaNetX MNXR55978.
- (R)-3-Hydroxytetradecanoyl-[acyl-carrier protein] + UDP-N-acetyl-alpha-D-glucosamine(2-) <-> acyl carrier protein + UDP-3-O-(3-hydroxytetradecanoyl)-N-acetylglucosamine in the cytosol. UDP-N-acetylglucosamine acyltransferase (EC 2.3.1.129), encoded by BN96_RS10505 or WP_019184407.1. MetaNetX MNXR38095.
- Phosphoenolpyruvate + UDP-N-acetyl-alpha-D-glucosamine(2-) <-> phosphate + UDP-N-acetyl-3-O-(1-carboxyvinyl)-D-glucosamine in the cytosol. UDP-N-acetylglucosamine 1-carboxyvinyltransferase (EC 2.5.1.7), encoded by BN96_RS15760 or WP_019185413.1. MetaNetX MNXR55980.
- CDPglucose -> CDP-4-dehydro-6-deoxy-D-glucose + H2O in the cytosol. CDPglucose 4,6-hydro-lyase (EC 4.2.1.45), encoded by BN96_RS10030 or WP_019184317.1. MetaNetX MNXR15051.
- UDP-glucosamine <-> UDP-galactosamine in the cytosol. UDPglucosamine 4-epimerase, encoded by BN96_RS03400 or BN96_RS01000 or WP_019183051.1.